# De Novo Triacylglycerol Biosynthesis TG(21:0/12:0/a-15:0) (SMP0109438, PW110481)

Organism: Bos taurus
Category: Metabolic

## Description
A triglyceride (TG, triacylglycerol, TAG, or triacylglyceride) is an ester derived from glycerol and three fatty acids. Triglycerides are the main constituents of body fat in humans and other animals, as well as vegetable fat. They are also present in the blood to enable the bidirectional transference of adipose fat and blood glucose from the liver, and are a major component of human skin oils (Wikipedia). De novo biosynthesis of triglycerides is also known as the phosphatidic acid pathway, and it is mainly associated with the liver and adipose tissue. All membrane-localized enzymes are coloured dark green in the image. First, dihydroxyacetone phosphate (or glycerone phosphate) from glycolysis is used by the cytosolic enzyme glycerol-3-phosphate dehydrogenase [NAD(+)] to synthesize sn-glycerol 3-phosphate. Second, the mitochondrial outer membrane enzyme glycerol-3-phosphate acyltransferase esterifies an acyl-group to the sn-1 position of sn-glycerol 3-phosphate to form 1-acyl-sn-glycerol 3-phosphate (lysophosphatidic acid or LPA). The next three steps are localized to the endoplasmic reticulum membrane. The enzyme 1-acyl-sn-glycerol-3-phosphate acyltransferase converts LPA into phosphatidic acid (1,2-diacyl-sn-glycerol 3-phosphate) by esterifying an acyl-group to the sn-2 position of the glycerol backbone. Next, magnesium-dependent phosphatidate phosphatase catalyzes the conversion of phosphatidic acid into diacylglycerol. Last, the enzyme diacylglycerol O-acyltransferase synthesizes triacylglycerol from diacylglycerol and a fatty acyl-CoA.

## Steps
1. NADH + Dihydroxyacetone phosphate + Hydrogen Ion => NAD + Glycerol 3-phosphate; catalysed by Glycerol-3-phosphate dehydrogenase [NAD(+)], cytoplasmic (GPD1)
2. Heneicosanoyl-CoA + Glycerol 3-phosphate => Coenzyme A + LPA(21:0/0:0); catalysed by Dihydroxyacetone phosphate acyltransferase (GNPAT)
3. Transport: LPA(21:0/0:0) [Mitochondrial Outer Membrane] => LPA(21:0/0:0) [Endoplasmic Reticulum Membrane]
4. LPA(21:0/0:0) + Lauroyl-CoA => Coenzyme A + PA(21:0/12:0); catalysed by 1-acyl-sn-glycerol-3-phosphate acyltransferase alpha (AGPAT1)
5. Water + PA(21:0/12:0) => DG(21:0/12:0/0:0) + Phosphate; catalysed by Lipin 1 (LPIN1)
6. DG(21:0/12:0/0:0) + Anteisopentadecanoyl-CoA => Coenzyme A + TG(21:0/12:0/a-15:0); catalysed by Diacylglycerol O-acyltransferase 1 (DGAT1)

## Linked pathways
Glycolysis via Dihydroxyacetone phosphate

## Proteins
Glycerol-3-phosphate dehydrogenase [NAD(+)], cytoplasmic (GPD1, Q5EA88); Dihydroxyacetone phosphate acyltransferase (GNPAT, A4IF87); Lipin 1 (LPIN1, E1BPE8); Diacylglycerol O-acyltransferase 1 (DGAT1, Q8MK44); 1-acyl-sn-glycerol-3-phosphate acyltransferase alpha (AGPAT1, Q95JH2)

## Metabolites
Anteisopentadecanoyl-CoA; Coenzyme A; DG(21:0/12:0/0:0); Dihydroxyacetone phosphate; Glycerol 3-phosphate; Heneicosanoyl-CoA; Hydrogen Ion; LPA(21:0/0:0); Lauroyl-CoA; NAD; NADH; PA(21:0/12:0); Phosphate; TG(21:0/12:0/a-15:0); Water